A KEGG organism pathway
Organism: Ralstonia pseudosolanacearum RS 476 (Prokaryotes > Bacteria > Betaproteobacteria > Ralstonia)
The steps and any description are KEGG's general ones. This genome's genes are matched to them by orthology.

Reactions
* 1D-myo-Inositol 3-phosphate => myo-Inositol. 1D-myo-Inositol 3-phosphate + H2O <=> myo-Inositol + Orthophosphate (R01187, EC 3.1.3.25). Catalysed by myo-inositol-1(or 4)-monophosphatase: CDC45_05955.
* 1-Phosphatidyl-D-myo-inositol => Inositol 1-phosphate. 1-Phosphatidyl-D-myo-inositol + H2O <=> Inositol 1-phosphate + 1,2-Diacyl-sn-glycerol (R03332, EC 3.1.4.3). Catalysed by phospholipase C: CDC45_01640.
* Inositol 1-phosphate => myo-Inositol. Inositol 1-phosphate + H2O <=> myo-Inositol + Orthophosphate (R01185, EC 3.1.3.25). Catalysed by myo-inositol-1(or 4)-monophosphatase: CDC45_05955.
* myo-Inositol <=> 2,4,6/3,5-Pentahydroxycyclohexanone. myo-Inositol + NAD+ <=> 2,4,6/3,5-Pentahydroxycyclohexanone + NADH + H+ (R01183, EC 1.1.1.18). Catalysed by myo-inositol 2-dehydrogenase / D-chiro-inositol 1-dehydrogenase: CDC45_06425.
* 2,4,6/3,5-Pentahydroxycyclohexanone <=> 3D-3,5/4-Trihydroxycyclohexane-1,2-dione. 2,4,6/3,5-Pentahydroxycyclohexanone <=> 3D-3,5/4-Trihydroxycyclohexane-1,2-dione + H2O (R02782, EC 4.2.1.44). Catalysed by inosose dehydratase: iolE (CDC45_06385), CDC45_06430.
* 3D-3,5/4-Trihydroxycyclohexane-1,2-dione => 5-Deoxy-D-glucuronate. 3D-3,5/4-Trihydroxycyclohexane-1,2-dione + H2O <=> 5-Deoxy-D-glucuronate (R08603, EC 3.7.1.22). Catalysed by 3D-(3,5/4)-trihydroxycyclohexane-1,2-dione acylhydrolase (decyclizing): iolD (CDC45_06390).
* 5-Deoxy-D-glucuronate <=> 2-Deoxy-5-keto-D-gluconic acid (R08503, EC 5.3.1.30). Catalysed by 5-deoxy-glucuronate isomerase: iolB (CDC45_06380).
* 2-Deoxy-5-keto-D-gluconic acid => 2-Deoxy-5-keto-D-gluconic acid 6-phosphate. 2-Deoxy-5-keto-D-gluconic acid + ATP <=> 2-Deoxy-5-keto-D-gluconic acid 6-phosphate + ADP (R05661, EC 2.7.1.92). Catalysed by 5-dehydro-2-deoxygluconokinase: iolC (CDC45_06395).
* 3-Oxopropanoate => Acetyl-CoA. 3-Oxopropanoate + CoA + NAD+ <=> Acetyl-CoA + CO2 + NADH + H+ (R00705, EC 1.2.1.18, 1.2.1.27). Catalysed by malonate-semialdehyde dehydrogenase (acetylating) / methylmalonate-semialdehyde dehydrogenase: mmsA (CDC45_12905), mmsA (CDC45_20865), mmsA (CDC45_22925).
* 3-Oxopropanoate => Acetyl-CoA. 3-Oxopropanoate + CoA + NADP+ <=> Acetyl-CoA + CO2 + NADPH + H+ (R00706, EC 1.2.1.18). Catalysed by malonate-semialdehyde dehydrogenase (acetylating) / methylmalonate-semialdehyde dehydrogenase: mmsA.
* Glycerone phosphate => D-Glyceraldehyde 3-phosphate. D-Glyceraldehyde 3-phosphate <=> Glycerone phosphate (R01015, EC 5.3.1.1). Catalysed by triosephosphate isomerase (TIM): CDC45_10540.
* myo-Inositol 4-phosphate => myo-Inositol. myo-Inositol 4-phosphate + H2O <=> myo-Inositol + Orthophosphate (R01186, EC 3.1.3.25). Catalysed by myo-inositol-1(or 4)-monophosphatase: CDC45_05955.
* 1D-chiro-Inositol <=> 1-Keto-D-chiro-inositol. 1D-chiro-Inositol + NAD+ <=> 1-Keto-D-chiro-inositol + NADH + H+ (R09951, EC 1.1.1.369). Catalysed by myo-inositol 2-dehydrogenase / D-chiro-inositol 1-dehydrogenase: CDC45_06425.
* 1-Keto-D-chiro-inositol <=> 2,4,6/3,5-Pentahydroxycyclohexanone (R09952, EC 5.3.99.11). Catalysed by 2-keto-myo-inositol isomerase: CDC45_06420.

Compounds on the reference map, across all species
Acetyl-CoA; D-Glucose 6-phosphate; Glycerone phosphate; D-Glyceraldehyde 3-phosphate; myo-Inositol; D-Glucuronate; 3-Oxopropanoate; D-Tagaturonate; 1,2-Diacyl-sn-glycerol; 2,4,6/3,5-Pentahydroxycyclohexanone; Inositol 1-phosphate; 1-Phosphatidyl-D-myo-inositol; Phytic acid; 1D-myo-Inositol 1,4-bisphosphate; 1D-myo-Inositol 1,3,4-trisphosphate; D-myo-Inositol 1,4,5-trisphosphate; 1D-myo-Inositol 1,3,4,5-tetrakisphosphate; 1-Phosphatidyl-1D-myo-inositol 4-phosphate; 1D-myo-Inositol 1,3,4,5,6-pentakisphosphate; myo-Inositol 4-phosphate; D-Bornesitol; L-Bornesitol; 1D-myo-Inositol 3-phosphate; D-myo-Inositol 1,3-bisphosphate; D-myo-Inositol 3,4-bisphosphate; 3D-3,5/4-Trihydroxycyclohexane-1,2-dione; 1D-myo-Inositol 1,3,4,6-tetrakisphosphate; 1D-myo-Inositol 3,4,5,6-tetrakisphosphate; 1-Phosphatidyl-1D-myo-inositol 3-phosphate; D-myo-Inositol 1,2,4,5,6-pentakisphosphate; Inositol 1,2,3,5,6-pentakisphosphate; 1-Phosphatidyl-D-myo-inositol 4,5-bisphosphate; Phosphatidylinositol-3,4,5-trisphosphate; scyllo-Inositol; 2-Deoxy-5-keto-D-gluconic acid; 2-Deoxy-5-keto-D-gluconic acid 6-phosphate; 1-Diphosinositol pentakisphosphate; 5-PP-InsP5; 1-Phosphatidyl-1D-myo-inositol 3,4-bisphosphate; 1D-myo-Inositol 1,4,5,6-tetrakisphosphate; 1-Phosphatidyl-1D-myo-inositol 3,5-bisphosphate; 1-Phosphatidyl-1D-myo-inositol 5-phosphate; 5-Deoxy-D-glucuronate; CDP-1L-myo-inositol; Bis(1L-myo-inositol)-3,1'-phosphate 1-phosphate; 1D-chiro-Inositol; 1-Keto-D-chiro-inositol; 1D-myo-Inositol 1,5-bis(diphosphate) 2,3,4,6-tetrakisphosphate; 3-Dehydro-scyllo-inosose; 5-Dehydro-L-gluconate

Name of this pathway: Inositol phosphate metabolism - Ralstonia pseudosolanacearum RS 476
KEGG pathway rpu00562
Class: Metabolism > Carbohydrate metabolism

Related pathways
* Glycolysis / Gluconeogenesis; Citrate cycle (TCA cycle); Pentose and glucuronate interconversions; Glycerophospholipid metabolism
